Path2Models BMID000000141504: Tryptophan metabolism
Organism: Francisella tularensis subsp. holarctica (strain OSU18)
3 reactions and 3 genes.
The model assigns no subsystems; reactions are grouped by the KEGG pathway of their KEGG reaction, so a group may be only a fragment of its pathway. Arrows are two-way because the pipeline did not curate directions.

1. R02670 (MNXR46091_i), EC 1.11.1.21, 1.11.1.6
   2 H(+) + 2 hydrogen peroxide + 2 superoxide + Cinnavalininate <=> 2 3-hydroxyanthranilate + 4 dioxygen  (intracellular)
   Genes: FTH_1458
   KEGG R02670

2. (S)-3-Hydroxybutanoyl-CoA:NAD+ oxidoreductase (MNXR2899_i), EC 1.1.1.157, 1.1.1.211, 1.1.1.35
   H(+) + NADH(2-) + acetoacetyl-CoA(4-) <=> (S)-3-hydroxybutanoyl-CoA(4-) + NAD(+)  (intracellular)
   Genes: FTH_0584
   KEGG R01975

3. 2-oxoadipate dehydrogenase complex (MNXR103_i), EC 1.2.1.52, 1.2.4.2, 1.8.1.4, 2.3.1.61
   CoA + 2-oxoadipate(2-) + NAD(+) <=> NADH(2-) + CO(2) + glutaryl-CoA(5-)  (intracellular)
   Genes: FTH_1720
   KEGG R01933